Valine, leucine, and isoleucine metabolism in Acholeplasma modicum ATCC 29102
Subsystem of EMBL GEMs Acholeplasma modicum ATCC 29102, a genome-scale metabolic model of Acholeplasma modicum ATCC 29102. It holds 8 reactions and 1 gene.
The model file names no subsystems; reactions are grouped by the subsystem or pathway that their identifiers have in BiGG, VMH, KEGG or MetaCyc, so a group may be only a fragment of its pathway.

1. 2-aceto-2-hydroxybutanoate synthase (ACHBS), EC 2.2.1.6
   2-Oxobutanoate + H+ + Pyruvate → (S)-2-Aceto-2-hydroxybutanoate + CO2  (cytosol)

2. Ketol-acid reductoisomerase (2-Acetolactate) (KARA2), EC 1.1.1.86
   (S)-2-Aceto-2-hydroxybutanoate + H+ + NADPH ⇌ (R)-2,3-Dihydroxy-3-methylpentanoate + NADP+  (cytosol)

3. Dihydroxy-acid dehydratase (2,3-dihydroxy-3-methylpentanoate) (DHAD2), EC 4.2.1.9
   (R)-2,3-Dihydroxy-3-methylpentanoate → (S)-3-Methyl-2-oxopentanoate + H2O  (cytosol)

4. Isoleucine transaminase (ILETA), EC 2.6.1.42
   2-Oxoglutarate + L-Isoleucine ⇌ (S)-3-Methyl-2-oxopentanoate + L-Glutamate  (cytosol)
   Genes: WP_026391468.1

5. Leucine transaminase (LEUTA), EC 2.6.1.67
   2-Oxoglutarate + L-Leucine ⇌ 4-Methyl-2-oxopentanoate + L-Glutamate  (cytosol)
   Genes: WP_026391468.1

6. L leucine dehydrogenase (LLEUDr), EC 1.4.1.9
   H2O + L-Leucine + NAD+ ⇌ 4-Methyl-2-oxopentanoate + H+ + NADH + Ammonium  (cytosol)

7. Valine transaminase (VALTA), EC 2.6.1.6
   2-Oxoglutarate + L-Valine ⇌ 3-Methyl-2-oxobutanoate + L-Glutamate  (cytosol)
   Genes: WP_026391468.1

8. Valine dehydrogenase (VALDHr), EC 1.4.1.23, 1.4.1.9
   H2O + NAD+ + L-Valine ⇌ 3-Methyl-2-oxobutanoate + H+ + NADH + Ammonium  (cytosol)